Streptomycin biosynthesis - Psychromonas sp. GE-S-Ul-11
KEGG pathway psys00521
Organism: Psychromonas sp. GE-S-Ul-11 (Prokaryotes > Bacteria > other Gammaproteobacteria > Psychromonas)
Projected from a reference pathway through KEGG orthologs, so not all of it need apply to this organism.
Only part of this genome's gene assignments is listed here.
Class: Metabolism > Biosynthesis of other secondary metabolites

Streptomycin is an aminocyclitol-aminoglycoside antibiotic produced by Streptomyces griseus. Streptomycin consists of aminocyclitol (streptidine), 6-deoxyhexose (streptose), and N-methyl-L-glucosamine moieties, which are formed by independent biosynthetic pathways. All of the moieties are derived from D-glucose. The streptidine moiety is synthesized via myo-inositol, which is then oxidized at C-1 and transaminated to give scyllo-inosamine. After phosphorylation, the compound is transamidinated by arginine. The same procedure is repeated at the C-3 position. The streptose moiety is made from D-glucose via a dTDP-glucose pathway. The exact biosynthetic route for the N-methyl-L-glucosamine moiety is unknown, though the biosynthetic gene cluster have been proposed.

Reactions
  D-Glucose 1-phosphate <=> D-Glucose 6-phosphate (R08639, EC 5.4.2.2). Catalysed by phosphoglucomutase: pgm (ACJ3XG_02805).
